One subsystem of Path2Models BMID000000142121, a genome-scale metabolic model of Bacillus subtilis XF-1: 2 reactions and 4 genes.
The model assigns no subsystems; reactions are grouped by the KEGG pathway of their KEGG reaction, so a group may be only a fragment of its pathway. Arrows are two-way because the pipeline did not curate directions.

- 2-oxoglutarate + L-tyrosine zwitterion <=> 3-(4-hydroxyphenyl)pyruvate + L-glutamate in the intracellular. L-tyrosine:2-oxoglutarate aminotransferase (EC 2.6.1.1, 2.6.1.5, 2.6.1.57, 2.6.1.9), encoded by C663_0981 or C663_2110 or C663_2135.
- prephenate + NAD(+) <=> NADH(2-) + CO(2) + 3-(4-hydroxyphenyl)pyruvate in the intracellular. Prephenate:NAD+ oxidoreductase(decarboxylating) (EC 1.3.1.12, 1.3.1.43, 1.3.1.52), encoded by C663_2134.

Subsystem: Novobiocin biosynthesis